AGORA2 Salmonella enterica subsp enterica serovar Enteritidis str SE8a: Arginine and proline metabolism
Organism: Salmonella enterica subsp enterica serovar Enteritidis str SE8a
46 reactions and 72 genes.

reaction | equation | compartment | EC | gene rule | PMID
1-Pyrroline-4-hydroxy-2-carboxylate aminohydrolase (decyclizing) | 1-Pyrroline-4-hydroxy-2-carboxylate + H2O + H+ ⇌ 2,5-Dioxopentanoate + Ammonium | cytosol | 3.5.4.22 | SEE8A_RS31365 | -
5-deoxyadenosine nuclosidase | 5-Deoxyadenosine + H2O → 5-deoxyribose + Adenine | cytosol | - | - | -
acetylornithine transaminase | N(2)-acetyl-L-ornithine + 2-Oxoglutarate ⇌ 2-acetamido-5-oxopentanoate + L-glutamate | cytosol | 2.6.1.11 | 696870.3.2076_7.peg | -
glutamate 5-kinase | ATP + L-glutamate → ADP + L-Glutamate 5-phosphate | cytosol | 2.7.2.11 | 696870.3.585.peg | -
Glutamate-5-semialdehyde dehydrogenase, reversible | L-Glutamate 5-phosphate + H+ + NADPH ⇌ L-Glutamate 5-semialdehyde + NADP+ + phosphate | cytosol | 1.2.1.41 | 696870.3.584.peg | -
ornithine transacetylase | N(2)-acetyl-L-ornithine + L-glutamate ⇌ N-acetyl-L-glutamate(2-) + Ornithine | cytosol | 2.3.1.35 | 696870.3.2075.peg | -
acetylglutamate kinase | N-acetyl-L-glutamate(2-) + ATP → N-acetyl-L-gamma-glutamyl phosphate(3-) + ADP | cytosol | 2.7.2.8 | (WP_001068659.1 or SEE8A_RS34605) or (SEE8A_RS34605 or WP_001068659.1) | -
L-Arginine:glycine amidinotransferase | 4-Aminobutanoate + L-arginine ⇌ 4-Guanidinobutanoate + Ornithine | cytosol | - | SEE8A_RS32630 or SEE8A_RS34545 or WP_000130175.1 or SEE8A_RS28960 | -
4-Guanidinobutanoate amidinohydrolase | 4-Guanidinobutanoate + H2O ⇌ 4-Aminobutanoate + Urea | cytosol | - | WP_001180689.1 or SEE8A_RS42320 | -
Adenosylmethionine Decarboxylase | S-Adenosyl-L-methionine + H+ → S-Adenosylmethioninamine + CO2 | cytosol | 4.1.1.50 | SEE8A_RS44935 | -
allophanate hydrolase | Allophanate + H2O + 3 H+ → 2 CO2 + 2 Ammonium | cytosol | 3.5.1.54 | SEE8A_RS39060 and SEE8A_RS39055 | -
amidase | 4-Guanidinobutanamide + H2O → 4-Guanidinobutanoate + Ammonium | cytosol | 3.5.1.4 | SEE8A_RS35220 or SEE8A_RS27615 | -
amidase | H2O + 2-Phenylacetamide → Ammonium + phenylacetate | cytosol | 3.5.1.4 | SEE8A_RS35220 or SEE8A_RS27615 | -
amidase | Acetamide + H2O → Acetate + Ammonium | cytosol | 3.5.1.4 | SEE8A_RS35220 or SEE8A_RS27615 | -
amidase | Acrylamide + H2O → acrylate + Ammonium | cytosol | 3.5.1.4 | SEE8A_RS35220 or SEE8A_RS27615 | -
Arginine deiminase | L-arginine + H2O → L-citrulline + Ammonium | cytosol | 3.5.3.6 | (SEE8A_RS24895 or WP_000410844.1) or (SEE8A_RS24895 or WP_000410844.1) | -
arginine decarboxylase | L-arginine + H+ → agmatinium(2+) + CO2 | cytosol | 4.1.1.19 | SEE8A_RS25620 or SEE8A_RS37385 or (WP_000978691.1 or WP_001278580.1) | -
agmatinase | agmatinium(2+) + H2O → Putrescine + Urea | cytosol | 3.5.3.11 | SEE8A_RS37430 or WP_000105553.1 | -
Spermidine:putrescine 4-aminobutyltransferase | Putrescine + Spermidine ⇌ trimethylenediaminium + Homospermidine | cytosol | - | SEE8A_RS35130 or SEE8A_RS34480 or WP_000197216.1 | -
Putrescine:putrescine 4-aminobutyltransferase (ammonia-forming) | 2 Putrescine ⇌ Homospermidine + Ammonium | cytosol | - | SEE8A_RS35130 or SEE8A_RS34480 or WP_000197216.1 | -
Putrescine Transaminase | 2-Oxoglutarate + Putrescine → 4-Aminobutanal + L-glutamate | cytosol | 2.6.1.29 | WP_000581213.1 or SEE8A_RS33915 | -
Arginine racemase | L-arginine ⇌ D-arginine | cytosol | - | SEE8A_RS41245 or SEE8A_RS36035 | -
Arginine succinyltransferase | L-arginine + Succinyl-CoA → CoA + H+ + N2-Succinyl-L-arginine | cytosol | 2.3.1.109 | WP_001263889.1 or SEE8A_RS44240 | -
Succinylarginine dihydrolase | 2 H2O + 2 H+ + N2-Succinyl-L-arginine → CO2 + 2 Ammonium + N2-Succinyl-L-ornithine | cytosol | 2.6.1.69 | (SEE8A_RS45855 or WP_000123938.1) or (SEE8A_RS24895 or WP_000410844.1) | -
Succinylornithine transaminase | 2-Oxoglutarate + N2-Succinyl-L-ornithine → L-glutamate + N2-Succinyl-L-glutamate 5-semialdehyde | cytosol | 2.6.1.81 | SEE8A_RS44235 | -
Succinylglutamic semialdehyde dehydrogenase | H2O + NAD+ + N2-Succinyl-L-glutamate 5-semialdehyde → 2 H+ + NADH + N2-Succinyl-L-glutamate | cytosol | 1.2.1.71 | SEE8A_RS45860 | -
Succinylglutamate desuccinylase | H2O + N2-Succinyl-L-glutamate → L-glutamate + Succinate | cytosol | 3.5.1.96 | (WP_000368441.1 or SEE8A_RS45850) or (WP_000368441.1 or SEE8A_RS45850) | -
Carbamate kinase | ATP + CO2 + Ammonium ⇌ ADP + Carbamoyl phosphate + 2 H+ | cytosol | 2.7.2.2 | WP_000428751.1 or SEE8A_RS24900 or WP_000855344.1 or SEE8A_RS39895 | -
N-acetylornithine carbamoyltransferase | N(2)-acetyl-L-ornithine + Carbamoyl phosphate → N-Acetyl-L-citrulline + phosphate | cytosol | 2.1.3.9 | SEE8A_RS37440 or WP_000098652.1 or WP_000087335.1 or SEE8A_RS32635 or WP_000593035.1 | -
Creatinine iminohydrolase | creatinine + H2O + H+ ⇌ N-Methylhydantoin + Ammonium | cytosol | - | WP_001176284.1 or SEE8A_RS41635 | -
Diamine oxidase | 1,5-Diaminopentane + H2O + O2 → 5-Aminopentanal + Hydrogen peroxide + Ammonium | cytosol | - | WP_001094307.1 | -
L-Erythro-4-Hydroxyglutamate:2-Oxoglutarate Aminotransferase | 2-Oxoglutarate + erythro-4-hydroxy-L-glutamate(1-) → 4-hydroxy-2-oxoglutarate(2-) + L-glutamate | cytosol | 2.6.1.1 | WP_000462653.1 or SEE8A_RS28310 or SEE8A_RS34520 | -
2-dehydro-3-deoxy-phosphogluconate aldolase | 4-hydroxy-2-oxoglutarate(2-) ⇌ glyoxylate + Pyruvate | cytosol | 4.1.2.14 | (SEE8A_RS30975 and (SEE8A_RS24990 or SEE8A_RS30975 or SEE8A_RS43630)) or (SEE8A_RS30975 or SEE8A_RS43630 or SEE8A_RS24990) | -
gamma-glutamyl-gamma aminobutyric acid dehydrogenase | gamma-glutamyl-gamma-butyraldehyde + H2O + NADP+ ⇌ gamma-glutamyl-gamma aminobutyric acid + 2 H+ + NADPH | cytosol | 1.2.1.- | SEE8A_RS33425 or WP_001289141.1 or WP_000799940.1 | -
Gamma-glutamyl-gamma aminobutyric acid dehydrogenase, NAD | gamma-glutamyl-gamma-butyraldehyde + H2O + NAD+ ⇌ gamma-glutamyl-gamma aminobutyric acid + 2 H+ + NADH | cytosol | 1.2.1.- | SEE8A_RS33425 or WP_000799940.1 or WP_001289141.1 | -
S-Adenosyl-L-methionine:[myelin-basic-protein]-arginine N-omega methyltransferase | S-Adenosyl-L-methionine + [Myeline basic protein] L-arginine ⇌ S-Adenosyl-L-homocysteine + H+ + [Myeline basic protein] N(omega)-methyl-L-arginine | cytosol | - | WP_000095957.1 | -
N-Methylputrescine Hydrolase | H2O + N-methylputrescinium(2+) + O2 → 4-Methylaminobutanal + Hydrogen peroxide + Ammonium | cytosol | - | WP_001094307.1 | -
methylthioadenosine nucleosidase | 5-Methylthioadenosine + H2O → 5-Methylthio-D-ribose + Adenine | cytosol | 3.2.2.16 | SEE8A_RS35500 and SEE8A_RS35500 | -
L-ProlineNADP+ 5-oxidoreductase | NADP+ + L-proline ⇌ 1-Pyrroline-5-carboxylate + 2 H+ + NADPH | cytosol | 1.5.1.2 | SEE8A_RS31520 or WP_000412192.1 | -
L-ProlineNAD+ 5-Oxidoreductase | NAD+ + L-proline → 1-Pyrroline-5-carboxylate + 2 H+ + NADH | cytosol | 1.5.1.2, 1.5.99.8 | WP_000412192.1 or SEE8A_RS31520 | -
Proline Dehydrogenase | FAD + L-proline → 1-Pyrroline-5-carboxylate + FADH2 + H+ | cytosol | 1.5.-.-, 1.5.99.8 | SEE8A_RS30285 or SEE8A_RS48395 | -
Proline dehydrogenase (trans-4-Hydroxy-L-proline) | trans-4-hydroxy-L-proline + FAD ⇌ L-1-Pyrroline-3-hydroxy-5-carboxylate + FADH2 + H+ | cytosol | 1.5.99.8 | SEE8A_RS48395 or SEE8A_RS30285 | -
Glutathionylspermidine amidase | Glutathionylspermidine + H2O → Reduced glutathione + Spermidine | cytosol | 3.5.1.78 | SEE8A_RS37130 | -
Glutathionylspermidine synthetase | ATP + Reduced glutathione + Spermidine → ADP + Glutathionylspermidine + H+ + phosphate | cytosol | 6.3.1.8 | WP_000442833.1 or SEE8A_RS37130 | -
Spermidine acetyltransferase | Acetyl-CoA + Spermidine → N(1)-acetylspermidinium(2+) + CoA + H+ | cytosol | 2.3.1.57 | SEE8A_RS40370 or WP_000199997.1 | -
Spermidine acetyltransferase (N8) | Acetyl-CoA + Spermidine → CoA + H+ + N(8)-acetylspermidinium(2+) | cytosol | 2.3.1.57, 2.6.1.29 | SEE8A_RS40370 or WP_000199997.1 | -